A KEGG organism pathway
Organism: Ralstonia solanacearum CFBP2957 (Prokaryotes > Bacteria > Betaproteobacteria > Ralstonia)
Projected from a reference pathway through KEGG orthologs, so not all of it need apply to this organism.

Reactions:
  Palmitoyl-CoA => Hexadecanoic acid. Palmitoyl-CoA + H2O <=> CoA + Hexadecanoic acid (R01274, EC 3.1.2.2, 3.1.2.-). Catalysed by acyl-CoA thioesterase I: RCFBP_11675; acyl-CoA thioesterase: RCFBP_21007.
  Stearoyl-CoA => Oleoyl-CoA. Stearoyl-CoA + 2 Ferrocytochrome b5 + Oxygen + 2 H+ <=> Oleoyl-CoA + 2 Ferricytochrome b5 + 2 H2O (R02222, EC 1.14.19.1). Catalysed by stearoyl-CoA desaturase (Delta-9 desaturase): RCFBP_10976.
  Palmitoyl-CoA => Palmitoleoyl-CoA. Palmitoyl-CoA + 2 Ferrocytochrome b5 + Oxygen + 2 H+ <=> Palmitoleoyl-CoA + 2 Ferricytochrome b5 + 2 H2O (R12173, EC 1.14.19.1). Catalysed by stearoyl-CoA desaturase (Delta-9 desaturase): RCFBP_10976.

The pathway described above: Biosynthesis of unsaturated fatty acids - Ralstonia solanacearum CFBP2957
KEGG pathway rsc01040
Class: Metabolism > Lipid metabolism
